AGORA2 Clostridium botulinum CB11 1 1: Tryptophan metabolism
Organism: Clostridium botulinum CB11 1 1
9 reactions and 10 genes.

1. 5-Hydroxyindoleacetaldehyde:Oxygen Oxidoreductase (5HOXINDACTO2OX), EC 1.2.3.1
   (5-hydroxyindol-3-yl)acetaldehyde + H2O + O2 -> 5-Hydroxyindoleacetate + Hydrogen peroxide + H+  (cytosol)
   Genes: WP_012450566.1

2. Acetyl Coenzyme A C-Acetyltransferase (ACACT1r), EC 2.3.1.9
   2 Acetyl-CoA <-> Acetoacetyl-CoA + CoA  (cytosol)
   Genes: H350_RS0105645 or (H350_RS0105645 or WP_003374763.1)

3. 2-Aminomuconate Reductase (AMCOXO), EC 1.5.1.-
   2-aminomuconate(2-) + H2O + H+ + NADPH -> 2-oxoadipate(2-) + NADP+ + Ammonium  (cytosol)
   Genes: WP_003369115.1

4. Catalase (HMR_4227), EC 1.11.1.6
   2 3-hydroxyanthranilate + 4 O2 -> Cinnavalininate + 2 Hydrogen peroxide + 4 H+ + 2 superoxide  (cytosol)
   Genes: WP_017826947.1 or H350_RS0103490

5. phosphoribosylanthranilate isomerase (PRAI), EC 5.3.1.24
   N-(5-Phospho-D-ribosyl)anthranilate <-> 1-(2-Carboxyphenylamino)-1-deoxy-D-ribulose 5-phosphate  (cytosol)
   Genes: 1289590.3.1976_6.peg

6. tryptophan synthase (indoleglycerol phosphate) (TRPS1), EC 4.2.1.20
   C-(3-Indolyl)-glycerol 3-phosphate + L-serine -> Glyceraldehyde 3-phosphate + H2O + L-tryptophan  (cytosol)
   Genes: 1289590.3.1445_10.peg

7. (1S,2R)-1-C-(indol-3-yl)glycerol 3-phosphate (TRPS3r), EC 4.2.1.20
   C-(3-Indolyl)-glycerol 3-phosphate <-> Glyceraldehyde 3-phosphate + Indole  (cytosol)
   Genes: (unknown gene and H350_RS0107390) or H350_RS0102340

8. tryptophan synthase (indole) (TRPS2), EC 4.2.1.122, 4.2.1.20
   Indole + L-serine -> H2O + L-tryptophan  (cytosol)
   Genes: (H350_RS0107390 and unknown gene) or H350_RS0102340

9. Tryptophan 2-monooxygenase (L_TRPCOO), EC 1.13.12.3
   O2 + L-tryptophan -> CO2 + H2O + Indole-3-acetamide  (cytosol)

Genes: WP_012450566.1, H350_RS0105645, WP_003374763.1, WP_003369115.1, WP_017826947.1, H350_RS0103490, 1289590.3.1976_6.peg, 1289590.3.1445_10.peg, H350_RS0107390, H350_RS0102340